10-cis-heptadecenoyl-CoA degradation (yeast) in Streptococcus danieliae
Subsystem of Streptococcus_danieliae_DSM22233.comb (thh32/MiMiC2), a genome-scale metabolic model of Streptococcus danieliae. It holds 18 reactions and 1 gene.
The model file names no subsystems; reactions are grouped by the subsystem or pathway that their identifiers have in BiGG, VMH, KEGG or MetaCyc, so a group may be only a fragment of its pathway.

reaction | equation | compartment | EC | gene rule | PMID
rxn03288_c0: acetyl-CoA C-acyltransferase, putative / 3-ketoacyl-CoA thiolase, putative | CoA + 3alpha,7alpha-Dihydroxy-5beta-24-oxocholestanoyl-CoA → Propionyl-CoA + Chenodeoxyglycocholoyl-CoA | cytosol | 2.3.1.16 | NODE_26_length_3378_cov_1.158134_1367_396 | -
rxn00676_c0: acetyl-CoA:propanoyl-CoA 2-C-acetyltransferase | Acetyl-CoA + Propionyl-CoA ⇌ CoA + 2-Methylacetoacetyl-CoA | cytosol | 2.3.1.16 | NODE_26_length_3378_cov_1.158134_1367_396 | -
rxn03796_c0: rxn03796 | CoA + Benzoyl acetyl-CoA ⇌ H+ + Acetyl-CoA + Benzoyl-CoA | cytosol | 2.3.1.16 | NODE_26_length_3378_cov_1.158134_1367_396 | -
rxn00874_c0: butanoyl-CoA:acetyl-CoA C-butanoyltransferase | Acetyl-CoA + Butyryl-CoA ⇌ CoA + 3-Oxohexanoyl-CoA | cytosol | 2.3.1.16, 2.3.1.9 | NODE_26_length_3378_cov_1.158134_1367_396 | -
rxn02680_c0: Octanoyl-CoA:acetyl-CoA C-acyltransferase | Acetyl-CoA + Octanoyl-CoA ⇌ CoA + 3-Oxodecanoyl-CoA | cytosol | 2.3.1.16 | NODE_26_length_3378_cov_1.158134_1367_396 | -
rxn02804_c0: myristoyl-CoA:acetylCoA C-myristoyltransferase | Acetyl-CoA + Myristoyl-CoA ⇌ CoA + 3-Oxopalmitoyl-CoA | cytosol | 2.3.1.16 | NODE_26_length_3378_cov_1.158134_1367_396 | -
rxn03243_c0: Decanoyl-CoA:acetyl-CoA C-acyltransferase | Acetyl-CoA + Decanoyl-CoA ⇌ CoA + 3-Oxododecanoyl-CoA | cytosol | 2.3.1.16 | NODE_26_length_3378_cov_1.158134_1367_396 | -
rxn03248_c0: Hexanoyl-CoA:acetyl-CoA C-acyltransferase | Acetyl-CoA + Hexanoyl-CoA ⇌ CoA + 3-Oxooctanoyl-CoA | cytosol | 2.3.1.16 | NODE_26_length_3378_cov_1.158134_1367_396 | -
rxn05831_c0: Acyl-CoA:acetyl-CoA C-acyltransferase | Acetyl-CoA + Acyl-CoA ⇌ CoA + 3-Oxoacyl-CoA | cytosol | 2.3.1.16 | NODE_26_length_3378_cov_1.158134_1367_396 | -
rxn06510_c0: Lauroyl-CoA:acetyl-CoA C-acyltransferase | Acetyl-CoA + Lauroyl-CoA ⇌ CoA + 3-Oxotetradecanoyl-CoA | cytosol | 2.3.1.16 | NODE_26_length_3378_cov_1.158134_1367_396 | -
rxn07681_c0: rxn07681 | Acetyl-CoA + OPC6-CoA ⇌ CoA + 3-Oxo-OPC8-CoA | cytosol | 2.3.1.16 | NODE_26_length_3378_cov_1.158134_1367_396 | -
rxn07685_c0: rxn07685 | Acetyl-CoA + OPC4-CoA ⇌ CoA + 3-Oxo-OPC6-CoA | cytosol | 2.3.1.16 | NODE_26_length_3378_cov_1.158134_1367_396 | -
rxn07689_c0: rxn07689 | Acetyl-CoA + (+)-7-Isojasmonic acid CoA ⇌ CoA + 3-Oxo-OPC4-CoA | cytosol | 2.3.1.16 | NODE_26_length_3378_cov_1.158134_1367_396 | -
rxn07727_c0: rxn07727 | Acetyl-CoA + (4Z,7Z,10Z,13Z,16Z,19Z)-Docosahexaenoyl-CoA ⇌ CoA + (6Z,9Z,12Z,15Z,18Z,21Z)-3-Oxotetracosahexa-6,9,12,15,18,21-enoyl-CoA | cytosol | 2.3.1.16 | NODE_26_length_3378_cov_1.158134_1367_396 | -
rxn07743_c0: rxn07743 | Acetyl-CoA + (4Z,7Z,10Z,13Z,16Z)-Docosapentaenoyl-CoA ⇌ CoA + (6Z,9Z,12Z,15Z,18Z)-3-Oxotetracosapenta-6,9,12,15,18-enoyl-CoA | cytosol | 2.3.1.16 | NODE_26_length_3378_cov_1.158134_1367_396 | -
rxn07880_c0: 7-methyl-3-oxo-6-octenoyl-CoA:acetyl-CoA C-acyltransferase | CoA + 7-Methyl-3-oxo-6-octenoyl-CoA ⇌ Acetyl-CoA + 5-Methylhex-4-enoyl-CoA | cytosol | 2.3.1.16 | NODE_26_length_3378_cov_1.158134_1367_396 | -
rxn07884_c0: 3-methylcrotonyl-CoA:acetyl-CoA C-acyltransferase | CoA + 5-Methyl-3-oxo-4-hexenoyl-CoA ⇌ H+ + Acetyl-CoA + Dimethylacryloyl-CoA | cytosol | 2.3.1.16 | NODE_26_length_3378_cov_1.158134_1367_396 | -
rxn08767_c0: 3-ketoacyl-CoA thiolase | CoA + 3-Oxostearoyl-CoA → H+ + Acetyl-CoA + Palmitoyl-CoA | cytosol | 2.3.1.16 | NODE_26_length_3378_cov_1.158134_1367_396 | -